One subsystem of AGORA2 Aeromonas hydrophila 187, a genome-scale metabolic model of Aeromonas hydrophila 187, version 2.01: 21 reactions and 27 genes.

- L-aspartate + H2O + O2 => Hydrogen peroxide + Ammonium + Oxaloacetate in the cytosol. L-aspartate oxidase (EC 1.4.3.16), encoded by F880_RS0110760 or WP_010635035.1. MetaNetX MNXR81763.
- L-aspartate + Fumarate => H+ + Iminoaspartate + Succinate in the cytosol. L-aspartate oxidase (EC 1.4.3.16), no gene assigned.
- Dihydroxyacetone phosphate + Iminoaspartate => 2 H2O + phosphate + quinolinate(2-) in the cytosol. quinolinate synthase (EC 4.1.99.-), encoded by 1268077.3.745.peg. MetaNetX MNXR84092.
- 2 H+ + 5-Phospho-alpha-D-ribose 1-diphosphate + quinolinate(2-) => CO2 + Nicotinate D-ribonucleotide + Diphosphate in the cytosol. Nicotinate-Nucleotide Diphosphorylase (Carboxylating) (EC 2.4.2.19), encoded by 1268077.3.2242.peg. Rhea 12736; KEGG R03348; MetaNetX MNXR101980.
- ATP + H+ + Nicotinate D-ribonucleotide => Deamino-NAD+ + Diphosphate in the cytosol. Nicotinate-Nucleotide Adenylyltransferase (EC 2.7.7.1, 2.7.7.18), encoded by 1268077.3.4190_4.peg. Rhea 22863; KEGG R03005; MetaNetX MNXR101978.
- ATP + Deamino-NAD+ + Ammonium => AMP + H+ + NAD+ + Diphosphate in the cytosol. NAD synthase (nh3) (EC 6.3.1.5, 6.3.5.1), encoded by 1268077.3.1807.peg. Rhea 21191; KEGG R00189; MetaNetX MNXR101897.
- ATP + Deamino-NAD+ + L-glutamine + H2O => AMP + L-glutamate + H+ + NAD+ + Diphosphate in the cytosol. NAD Synthase (Glutamine-Hydrolysing) (EC 6.3.5.1), encoded by F880_RS0109195 or WP_026140920.1. Rhea 24387; KEGG R00257; MetaNetX MNXR97678.
- 5,6-Dimethylbenzimidazole + Nicotinate D-ribonucleotide => N1-(5-Phospho-alpha-D-ribosyl)-5,6-dimethylbenzimidazole + H+ + Nicotinate in the cytosol. Nicotinate-nucleotide dimethylbenzimidazole phosphoribosyltransferase (EC 2.4.2.21), no gene assigned. MetaNetX MNXR3837.
- H+ + Nicotinate + 5-Phospho-alpha-D-ribose 1-diphosphate => Nicotinate D-ribonucleotide + Diphosphate in the cytosol. NAPRTase (EC 2.4.2.11), encoded by F880_RS0101565 or WP_017781287.1. MetaNetX MNXR101910.
- H2O + Nicotinate D-ribonucleotide => Nicotinate D-ribonucleoside + phosphate in the cytosol. Nicotinate D-Ribonucleotide Phosphohydrolase (EC 3.1.3.-, 3.1.3.5), encoded by F880_RS0104300 or F880_RS0113365 or F880_RS0108015. Rhea 30938; KEGG R03346; MetaNetX MNXR102027.
- H+ + Nicotinate + alpha-D-Ribose 1-phosphate <=> Nicotinate D-ribonucleoside + phosphate in the cytosol. nucleotide phosphatase (EC 2.4.2.1), encoded by (F880_RS0116300 or F880_RS0101550) or WP_005305092.1. MetaNetX MNXR3856.
- L-aspartate + O2 => Hydrogen peroxide + H+ + Iminoaspartate in the cytosol. L-aspartate oxidase (EC 1.4.3.16), encoded by 1268077.3.2111.peg. MetaNetX MNXR81767.
- 1-methylnicotinamide + H2O + O2 => N1-Methyl-4-Pyridone-5-Carboxamide + Hydrogen peroxide + H+ in the cytosol. Aldehyde:Oxygen Oxidoreductase (EC 1.2.3.1), encoded by WP_026140898.1. KEGG R04085.
- 1-methylnicotinamide + H2O + O2 => N1-Methyl-2-Pyridone-5-Carboxamide + Hydrogen peroxide + H+ in the cytosol. Aldehyde:Oxygen Oxidoreductase (EC 1.2.3.1), encoded by WP_026140898.1. KEGG R08408.
- ATP + NAD+ => ADP + H+ + NADP+ in the cytosol. NAD Kinase (EC 2.7.1.23), encoded by F880_RS0107655. Rhea 18632; KEGG R00104; MetaNetX MNXR101882.
- dTTP + NAD+ => dTDP + H+ + NADP+ in the cytosol. NAD kinase (dTTP) (EC 2.7.1.23), encoded by F880_RS0107655. MetaNetX MNXR94325.
- ATP + H+ + NMN => NAD+ + Diphosphate in the cytosol. nicotinamide-nucleotide adenylyltransferase (EC 2.7.7.1, 2.7.7.18), encoded by WP_017782102.1 or F880_RS0121485. Rhea 21363; KEGG R00137; MetaNetX MNXR95841.
- ADP + H+ + NMN => ATP + N-Ribosylnicotinamide in the cytosol. NMN phosphatase (EC 3.1.3.2), encoded by F880_RS0109275. MetaNetX MNXR4644.
- phosphate + N-Ribosylnicotinamide <=> H+ + Nicotinamide + alpha-D-Ribose 1-phosphate in the cytosol. Purine-Nucleoside Phosphorylase (EC 2.4.2.-, 2.4.2.1), encoded by (F880_RS0116300 or F880_RS0101550) or F880_RS0104235 or WP_005305092.1. KEGG R02294; MetaNetX MNXR103048.
- H2O + Nicotinamide => Nicotinate + Ammonium in the cytosol. nicotinamidase (EC 3.5.1.19), encoded by F880_RS0101560. MetaNetX MNXR83458.
- NAD+ + NADPH <=> NADH + NADP+ in the cytosol. NAD(P) transhydrogenase (B-specific) (EC 1.6.1.1), encoded by F880_RS0100920 or (WP_005306445.1 or F880_RS0100915). MetaNetX MNXR3771.

Subsystem: NAD metabolism